# Cardiolipin Biosynthesis CL(13:0/i-13:0/17:0/22:0) (SMP0197060)

Organism: Homo sapiens
Category: Metabolite Pathway / Metabolic

## Summary
Cardiolipin (CL) is an important component of the inner mitochondrial membrane where it constitutes about 20% of the total lipid composition. It is essential for the optimal function of numerous enzymes that are involved in mitochondrial energy metabolism (Wikipedia). Cardiolipin biosynthesis occurs mainly in the mitochondria, but there also exists an alternative synthesis route for CDP-diacylglycerol that takes place in the endoplasmic reticulum. This second route may supplement this pathway. All membrane-localized enzymes are coloured dark green in the image. First, dihydroxyacetone phosphate (or glycerone phosphate) from glycolysis is used by the cytosolic enzyme glycerol-3-phosphate dehydrogenase [NAD(+)] to synthesize sn-glycerol 3-phosphate. Second, the mitochondrial outer membrane enzyme glycerol-3-phosphate acyltransferase esterifies an acyl-group to the sn-1 position of sn-glycerol 3-phosphate to form 1-acyl-sn-glycerol 3-phosphate (lysophosphatidic acid or LPA). Third, the enzyme 1-acyl-sn-glycerol-3-phosphate acyltransferase converts LPA into phosphatidic acid (PA or 1,2-diacyl-sn-glycerol 3-phosphate) by esterifying an acyl-group to the sn-2 position of the glycerol backbone. PA is then transferred to the inner mitochondrial membrane to continue cardiolipin synthesis. Fourth, magnesium-dependent phosphatidate cytidylyltransferase catalyzes the conversion of PA into CDP-diacylglycerol. Fifth, CDP-diacylglycerol--glycerol-3-phosphate 3-phosphatidyltransferase synthesizes phosphatidylglycerophosphate (PGP). Sixth, phosphatidylglycerophosphatase and protein-tyrosine phosphatase dephosphorylates PGP to form phosphatidylglycerol (PG). Last, cardiolipin synthase catalyzes the synthesis of cardiolipin by transferring a phosphatidyl group from a second CDP-diacylglycerol to PG. It requires a divalent metal cation cofactor.

## References
PMID 16678169, PMID 21173190, PMID 22409430, PMID 18238778, PMID 24549054, PMID 7772607, PMID 14702039, PMID 17974005